Model Exported from COBRA Toolbox (emilpaulitz/PCM): MetaCyc:L-histidine biosynthesis
Organism: an organism or community that the file does not name
15 reactions and 8 genes.

1. 1-(5-phospho-D-ribosyl)-ATP:diphosphate phospho-alpha-D-ribosyl-transferase, EC 2.4.2.17
   Diphosphate, Pyrophosphate + 1-(5-Phospho-D-ribosyl)-ATP + 3.84815 prot_G00134 → Adenosine 5-triphosphate + 6 H+, proton + 5-Phosphoribosyl 1-pyrophosphate  (chloroplast)
   Genes: ATBay_0_1G18710

2. 1-(5-phospho-D-ribosyl)-ATP:diphosphate phospho-alpha-D-ribosyl-transferase (reversible), EC 2.4.2.17
   Adenosine 5-triphosphate + 6 H+, proton + 5-Phosphoribosyl 1-pyrophosphate + 3.84815 prot_G00134 → Diphosphate, Pyrophosphate + 1-(5-Phospho-D-ribosyl)-ATP  (chloroplast)
   Genes: ATBay_0_1G18710

3. 1-(5-phospho-D-ribosyl)-ATP:diphosphate phospho-alpha-D-ribosyl-transferase, EC 2.4.2.17
   Diphosphate, Pyrophosphate + 1-(5-Phospho-D-ribosyl)-ATP + 3.81389 prot_G00375 → Adenosine 5-triphosphate + 6 H+, proton + 5-Phosphoribosyl 1-pyrophosphate  (chloroplast)
   Genes: ATBay_0_1G52570

4. 1-(5-phospho-D-ribosyl)-ATP:diphosphate phospho-alpha-D-ribosyl-transferase (reversible), EC 2.4.2.17
   Adenosine 5-triphosphate + 6 H+, proton + 5-Phosphoribosyl 1-pyrophosphate + 3.81389 prot_G00375 → Diphosphate, Pyrophosphate + 1-(5-Phospho-D-ribosyl)-ATP  (chloroplast)
   Genes: ATBay_0_1G52570

5. Phosphoribosyl-ATP pyrophosphohydrolase, EC 3.6.1.31
   H2O, water + 1-(5-Phospho-D-ribosyl)-ATP + 0.0140166 prot_G00275 → Diphosphate, Pyrophosphate + 3 H+, proton + Phosphoribosyl-AMP  (chloroplast)
   Genes: ATBay_0_1G38650

6. 5-Amino-2-oxopentanoate:2-oxoglutarate aminotransferase, EC 2.6.1.9
   alpha-Ketoglutarate, 2-Oxoglutarate + H+, proton + L-Histidinol phosphate + 0.0235844 prot_G00047 → Glutamate + 3-(Imidazol-4-yl)-2-oxopropyl phosphate  (chloroplast)
   Genes: ATBay_0_1G64670

7. 5-Amino-2-oxopentanoate:2-oxoglutarate aminotransferase (reversible), EC 2.6.1.9
   Glutamate + 3-(Imidazol-4-yl)-2-oxopropyl phosphate + 0.00324095 prot_G00047 → alpha-Ketoglutarate, 2-Oxoglutarate + H+, proton + L-Histidinol phosphate  (chloroplast)
   Genes: ATBay_0_1G64670

8. 5-Amino-2-oxopentanoate:2-oxoglutarate aminotransferase, EC 2.6.1.9
   alpha-Ketoglutarate, 2-Oxoglutarate + H+, proton + L-Histidinol phosphate + 0.0254903 prot_G01206 → Glutamate + 3-(Imidazol-4-yl)-2-oxopropyl phosphate  (chloroplast)
   Genes: ATBay_0_4G27640

9. 5-Amino-2-oxopentanoate:2-oxoglutarate aminotransferase (reversible), EC 2.6.1.9
   Glutamate + 3-(Imidazol-4-yl)-2-oxopropyl phosphate + 0.00350287 prot_G01206 → alpha-Ketoglutarate, 2-Oxoglutarate + H+, proton + L-Histidinol phosphate  (chloroplast)
   Genes: ATBay_0_4G27640

10. L-histidinol-phosphate phosphohydrolase, EC 3.1.3.15
   H2O, water + L-Histidinol phosphate + 0.447825 prot_standard → Orthophosphate + 2 H+, proton + L-histidinol  (chloroplast)

11. 1-(5-phospho-D-ribosyl)-AMP 1,6-hydrolase, EC 3.5.4.19
   H2O, water + Phosphoribosyl-AMP + 0.744248 prot_G00275 → 5-(5-Phospho-D-ribosylaminoformimino)-1-(5-phosphoribosyl)-imidazole-4-carboxamide  (chloroplast)
   Genes: ATBay_0_1G38650

12. N-(5'-phospho-D-ribosylformimino)-5-amino-1- (5''-phospho-D-ribosyl)-4-imidazolecarboxamide ketol-isomerase;, EC 5.3.1.16
   5-(5-Phospho-D-ribosylaminoformimino)-1-(5-phosphoribosyl)-imidazole-4-carboxamide + 0.447825 prot_standard → N-(5'-Phospho-D-1'-ribulosylformimino)-5-amino-1-(5''-phospho-D-ribosyl)-4-imidazolecarboxamide  (chloroplast)

13. 5-[(5-phospho-1-deoxy-D-ribulos-1-ylamino)methylideneamino]-1-(5-phospho-beta-D-ribosyl)imidazole-4-carboxamide D-erythro-1-(imidazol-4-yl)glycerol 3-phosphate-lyase (L-glutamine-hydrolysing; 5-amino-1-(5-phospho-beta-D-ribosyl)imidazole-4-carboxamide-forming), EC 4.3.2.10
   Glutamine + N-(5'-Phospho-D-1'-ribulosylformimino)-5-amino-1-(5''-phospho-D-ribosyl)-4-imidazolecarboxamide + 1.81741 prot_G01105 → Glutamate + 3 H+, proton + D-erythro-1-(Imidazol-4-yl)glycerol 3-phosphate + 5-amino-1-(5-phospho-D-ribosyl)imidazole-4-carboxamide  (chloroplast)
   Genes: ATBay_0_4G33930

14. D-erythro-1-(Imidazol-4-yl)glycerol 3-phosphate hydro-lyase, EC 4.2.1.19
   D-erythro-1-(Imidazol-4-yl)glycerol 3-phosphate + 0.00811194 prot_G00782 → H2O, water + 3-(Imidazol-4-yl)-2-oxopropyl phosphate  (chloroplast)
   Genes: ATBay_0_3G31730

15. D-erythro-1-(Imidazol-4-yl)glycerol 3-phosphate hydro-lyase, EC 4.2.1.19
   D-erythro-1-(Imidazol-4-yl)glycerol 3-phosphate + 0.00680083 prot_G01069 → H2O, water + 3-(Imidazol-4-yl)-2-oxopropyl phosphate  (chloroplast)
   Genes: ATBay_0_4G22050